One subsystem of 1A01_fsa_assembly_RAST_fbamodel_SEED_model (ashi198/FBA_analysis), a genome-scale metabolic model of an organism or community that the file does not name: 14 reactions and 16 genes.
The model file names no subsystems; reactions are grouped by the subsystem or pathway that their identifiers have in BiGG, VMH, KEGG or MetaCyc, so a group may be only a fragment of its pathway.

1. N acetylmuramate 6 phosphate hydro lyase N acetyl D glucosamine 6 phosphate forming, EC 4.2.1.126
   H2O + MurNAc 6-phosphate ⇌ H+ + D-Lactate + N-Acetyl-D-glucosamine 6-phosphate  (cytosol_0)
   Genes: 1A01.fsa_assembly.RAST.CDS.4833

2. N-Acetyl-D-glucosamine-6-phosphate amidohydrolase, EC 3.5.1.25
   H2O + N-Acetyl-D-glucosamine 6-phosphate ⇌ Acetate + D-Glucosamine phosphate  (cytosol_0)
   Genes: 1A01.fsa_assembly.RAST.CDS.1626

3. D glucosamine 6 phosphate aminohydrolase ketol isomerizing, EC 3.5.99.6
   H2O + D-Glucosamine phosphate → NH3 + D-fructose-6-phosphate  (cytosol_0)
   Genes: 1A01.fsa_assembly.RAST.CDS.3211

4. D-Glucosamine 1-phosphate 1,6-phosphomutase, EC 5.4.2.10
   D-Glucosamine1-phosphate ⇌ D-Glucosamine phosphate  (cytosol_0)
   Genes: 1A01.fsa_assembly.RAST.CDS.1380

5. UDP-N-acetylmuramate:NADP+ oxidoreductase, EC 1.1.1.158, 1.3.1.98
   NADP + UDP-MurNAc ⇌ NADPH + H+ + UDP-N-acetylglucosamine enolpyruvate  (cytosol_0)
   Genes: 1A01.fsa_assembly.RAST.CDS.2273

6. chitobiose N acetylglucosaminohydrolase, EC 3.2.1.52
   H2O + Chitobiose → 2 N-Acetyl-D-glucosamine  (cytosol_0)
   Genes: 1A01.fsa_assembly.RAST.CDS.1354 or 1A01.fsa_assembly.RAST.CDS.4831 or 1A01.fsa_assembly.RAST.CDS.3385 or 1A01.fsa_assembly.RAST.CDS.3580 or 1A01.fsa_assembly.RAST.CDS.2152

7. ATP:N-acetyl-D-glucosamine 6-phosphotransferase, EC 2.7.1.59
   ATP + N-Acetyl-D-glucosamine → ADP + H+ + N-Acetyl-D-glucosamine 6-phosphate  (cytosol_0)
   Genes: 1A01.fsa_assembly.RAST.CDS.117

8. Acetyl-CoA:D-glucosamine-1-phosphate N-acetyltransferase, EC 2.3.1.157
   Acetyl-CoA + D-Glucosamine1-phosphate → CoA + H+ + N-Acetyl-D-glucosamine1-phosphate  (cytosol_0)
   Genes: 1A01.fsa_assembly.RAST.CDS.4747 and 1A01.fsa_assembly.RAST.CDS.4747

9. UTP:N-acetyl-alpha-D-glucosamine-1-phosphate uridylyltransferase, EC 2.7.7.23
   UTP + N-Acetyl-D-glucosamine1-phosphate → PPi + UDP-N-acetylglucosamine  (cytosol_0)
   Genes: 1A01.fsa_assembly.RAST.CDS.4747 and 1A01.fsa_assembly.RAST.CDS.4747

10. UDP-N-acetyl-D-glucosamine 2-epimerase, EC 3.2.1.183, 5.1.3.14
   H2O + UDP-N-acetylglucosamine → UDP + N-Acetyl-D-mannosamine  (cytosol_0)
   Genes: 1A01.fsa_assembly.RAST.CDS.748

11. phosphoenolpyruvate N acetyl D mannosamine C 1 carboxyvinyltransferase phosphate hydrolysing 2 carboxy 2 oxoethyl forming, EC 2.5.1.56, 4.1.3.19
   H2O + Phosphoenolpyruvate + N-Acetyl-D-mannosamine → Phosphate + Neu5Ac  (cytosol_0)
   Genes: 1A01.fsa_assembly.RAST.CDS.727

12. CTP N acetylneuraminate cytidylyltransferase, EC 2.7.7.43
   CTP + Neu5Ac → PPi + H+ + CMP-N-acetylneuraminate  (cytosol_0)
   Genes: 1A01.fsa_assembly.RAST.CDS.724

13. UDP-N-acetyl-D-glucosamine 2-epimerase, EC 5.1.3.14
   UDP-N-acetylglucosamine ⇌ UDP-N-acetyl-D-mannosamine  (cytosol_0)
   Genes: 1A01.fsa_assembly.RAST.CDS.748

14. Phosphoenolpyruvate UDP N acetyl D glucosamine 1 carboxyvinyl transferase, EC 2.5.1.7
   UDP-N-acetylglucosamine + Phosphoenolpyruvate → Phosphate + UDP-N-acetylglucosamine enolpyruvate  (cytosol_0)
   Genes: 1A01.fsa_assembly.RAST.CDS.2497

Genes: 1A01.fsa_assembly.RAST.CDS.724, 1A01.fsa_assembly.RAST.CDS.748, 1A01.fsa_assembly.RAST.CDS.1626, 1A01.fsa_assembly.RAST.CDS.4833, 1A01.fsa_assembly.RAST.CDS.727, 1A01.fsa_assembly.RAST.CDS.3211, 1A01.fsa_assembly.RAST.CDS.2273, 1A01.fsa_assembly.RAST.CDS.2497, 1A01.fsa_assembly.RAST.CDS.1354, 1A01.fsa_assembly.RAST.CDS.4831, 1A01.fsa_assembly.RAST.CDS.3385, 1A01.fsa_assembly.RAST.CDS.3580, 1A01.fsa_assembly.RAST.CDS.2152, 1A01.fsa_assembly.RAST.CDS.4747, 1A01.fsa_assembly.RAST.CDS.117, 1A01.fsa_assembly.RAST.CDS.1380

Subsystem: Amino sugar and nucleotide sugar metabolism